AGORA2 Curtobacterium flaccumfaciens UCD AKU: Vitamin B12 metabolism
Organism: Curtobacterium flaccumfaciens UCD AKU
9 reactions and 1 gene.

- ATP + Cobinamide + proton ⇌ Adenosyl cobinamide + triphosphate(5-) in the cytosol. Cobinamide adenyltransferase (EC 2.5.1.17), no gene assigned.
- Adenosyl cobinamide + ATP → Adenosyl cobinamide phosphate + ADP + proton in the cytosol. Adenosyl cobinamide kinase (EC 2.7.1.156), encoded by g.31863.CDS.1189.
- Adenosyl cobinamide phosphate + GTP + proton → Adenosine-GDP-cobinamide + Diphosphate in the cytosol. Adenosyl cobinamide phosphate guanyltransferase (EC 2.7.1.156), no gene assigned.
- Adenosine-GDP-cobinamide + N1-(alpha-D-ribosyl)-5,6-dimethylbenzimidazole → Adenosylcobalamin + GMP + proton in the cytosol. Adenosylcobalamin 5-phosphate synthase (EC 3.1.3.73), no gene assigned.
- Adenosyl cobinamide + GTP → Adenosyl cobinamide phosphate + GDP + proton in the cytosol. Adenosyl cobinamide kinase (GTP) (EC 2.7.1.156), encoded by g.31863.CDS.1189.
- N1-(5-Phospho-alpha-D-ribosyl)-5,6-dimethylbenzimidazole + Water → hydrogenphosphate + N1-(alpha-D-ribosyl)-5,6-dimethylbenzimidazole in the cytosol. alpha-ribazole 5-phosphate phosphatase (EC 3.1.3.-), no gene assigned.
- 2 S-Adenosyl-L-methionine + Uroporphyrinogen III → 2 S-Adenosyl-L-homocysteine + dihydrosirohydrochlorin + proton in the cytosol. uroporphyrinogen methyltransferase (EC 2.1.1.107), no gene assigned.
- dihydrosirohydrochlorin + Nicotinamide adenine dinucleotide → proton + Nicotinamide adenine dinucleotide - reduced + sirohydrochlorin in the cytosol. sirohydrochlorin dehydrogenase (NAD) (EC 1.3.1.76, 2.1.1.107), no gene assigned.
- Fe2+ + sirohydrochlorin → 3 proton + Siroheme in the cytosol. sirohydrochlorin ferrochelatase (EC 2.1.1.107, 1.3.1.76, 4.99.1.4), no gene assigned.